A KEGG organism pathway
Organism: Helicobacter cetorum MIT 99-5656 (Prokaryotes > Bacteria > Campylobacterota > Helicobacter)
Projected from a reference pathway through KEGG orthologs, so not all of it need apply to this organism.

[Genes]
* HCD_02870: bifunctional DNA-directed RNA polymerase subunit beta/beta' [K13797; EC 2.7.7.6]
* HCD_03945: DNA-directed RNA polymerase subunit alpha [K03040; EC 2.7.7.6]
* rpoZ (HCD_07000): DNA-directed RNA polymerase subunit omega [K03060; EC 2.7.7.6]

This pathway is RNA polymerase - Helicobacter cetorum MIT 99-5656.
KEGG pathway hcm03020
Class: Genetic Information Processing > Transcription
